One subsystem of SRR9220420.asm1 (Gibbons-Lab/2021_microbiome_course_data), a genome-scale metabolic model of an organism or community that the file does not name: 16 reactions and 12 genes.
The model file names no subsystems; reactions are grouped by the subsystem or pathway that their identifiers have in BiGG, VMH, KEGG or MetaCyc, so a group may be only a fragment of its pathway.

reaction | equation | compartment | EC | gene rule | PMID
Phosphoribosylpyrophosphate synthetase | ATP + Alpha-D-Ribose 5-phosphate ⇌ AMP + H+ + 5-Phospho-alpha-D-ribose 1-diphosphate | cytosol | 2.7.6.1 | k141_70_71 | -
ATP phosphoribosyltransferase | ATP + 5-Phospho-alpha-D-ribose 1-diphosphate → Diphosphate + 1-(5-Phosphoribosyl)-ATP | cytosol | 2.4.2.17 | k141_37_52 | -
Phosphoribosyl-ATP pyrophosphatase | H2O + 1-(5-Phosphoribosyl)-ATP → H+ + Diphosphate + 1-(5-Phosphoribosyl)-AMP | cytosol | 3.6.1.31 | k141_37_44 or k141_37_45 or k141_37_51 | -
Phosphoribosyl-AMP cyclohydrolase | H2O + 1-(5-Phosphoribosyl)-AMP → 1-(5-Phosphoribosyl)-5-[(5-phosphoribosylamino)methylideneamino]imidazole-4-carboxamide | cytosol | 3.5.4.19 | k141_37_45 or k141_37_51 | -
1-(5-phosphoribosyl)-5-[(5-phosphoribosylamino)methylideneamino)imidazole-4-carboxamide isomerase | 1-(5-Phosphoribosyl)-5-[(5-phosphoribosylamino)methylideneamino]imidazole-4-carboxamide ⇌ 5-[(5-phospho-1-deoxyribulos-1-ylamino)methylideneamino]-1-(5-phosphoribosyl)imidazole-4-carboxamide | cytosol | 5.3.1.16 | k141_37_47 | -
Imidazole-glycerol-3-phosphate synthase | L-Glutamine + 5-[(5-phospho-1-deoxyribulos-1-ylamino)methylideneamino]-1-(5-phosphoribosyl)imidazole-4-carboxamide → 5-Amino-1-(5-Phospho-D-ribosyl)imidazole-4-carboxamide + D-erythro-1-(Imidazol-4-yl)glycerol 3-phosphate + L-Glutamate + H+ | cytosol | 2.4.2.-, 4.1.3.- | k141_37_46 or k141_37_48 or (k141_37_46 and k141_37_48) | -
Imidazoleglycerol-phosphate dehydratase | D-erythro-1-(Imidazol-4-yl)glycerol 3-phosphate → H2O + 3-(Imidazol-4-yl)-2-oxopropyl phosphate | cytosol | 4.2.1.19 | k141_37_49 | -
Histidinol-phosphate transaminase | L-Glutamate + 3-(Imidazol-4-yl)-2-oxopropyl phosphate → 2-Oxoglutarate + L-Histidinol phosphate | cytosol | 2.6.1.9 | k141_34_29 or k141_37_50 | -
Histidinol-phosphatase | H2O + L-Histidinol phosphate → L-Histidinol + Phosphate | cytosol | 3.1.3.15 | k141_37_49 | -
Histidinol dehydrogenase, cytosol | H2O + L-Histidinol + 2 Nicotinamide adenine dinucleotide → 3 H+ + L-Histidine + 2 Nicotinamide adenine dinucleotide - reduced | cytosol | 1.1.1.23 | k141_37_51 | -
Histidase r | L-Histidine → Ammonium + Urocanate | cytosol | 4.3.1.3 | - | -
Urocanase | H2O + Urocanate → 4-Imidazolone-5-propanoate | cytosol | 4.2.1.49 | - | -
Imidazolonepropionase | 4-Imidazolone-5-propanoate + H2O → N-Formimidoyl-L-glutamate | cytosol | 3.5.2.7 | k141_70_177 | -
Histidinol dehydrogenase | H2O + L-Histidinol + 2 Nicotinamide adenine dinucleotide → 3 H+ + L-Histidine + 2 Nicotinamide adenine dinucleotide - reduced | cytosol | 1.1.1.23 | k141_37_51 | -
Histidinol dehydrogenase step (Histidinal forming) | L-Histidinol + Nicotinamide adenine dinucleotide ⇌ H+ + L-histidinal + Nicotinamide adenine dinucleotide - reduced | cytosol | - | k141_37_51 | -
Histidinol dehydrogenase (histidine forming) | H2O + L-histidinal + Nicotinamide adenine dinucleotide → 2 H+ + L-Histidine + Nicotinamide adenine dinucleotide - reduced | cytosol | - | k141_37_51 | -

Subsystem: Histidine metabolism